Cardiolipin Biosynthesis CL(12:0/i-14:0/i-16:0/i-22:0) (SMP0193803)

Organism: Homo sapiens
Category: Metabolite Pathway / Metabolic

Description
Cardiolipin (CL) is an important component of the inner mitochondrial membrane where it constitutes about 20% of the total lipid composition. It is essential for the optimal function of numerous enzymes that are involved in mitochondrial energy metabolism (Wikipedia). Cardiolipin biosynthesis occurs mainly in the mitochondria, but there also exists an alternative synthesis route for CDP-diacylglycerol that takes place in the endoplasmic reticulum. This second route may supplement this pathway. All membrane-localized enzymes are coloured dark green in the image. First, dihydroxyacetone phosphate (or glycerone phosphate) from glycolysis is used by the cytosolic enzyme glycerol-3-phosphate dehydrogenase [NAD(+)] to synthesize sn-glycerol 3-phosphate. Second, the mitochondrial outer membrane enzyme glycerol-3-phosphate acyltransferase esterifies an acyl-group to the sn-1 position of sn-glycerol 3-phosphate to form 1-acyl-sn-glycerol 3-phosphate (lysophosphatidic acid or LPA). Third, the enzyme 1-acyl-sn-glycerol-3-phosphate acyltransferase converts LPA into phosphatidic acid (PA or 1,2-diacyl-sn-glycerol 3-phosphate) by esterifying an acyl-group to the sn-2 position of the glycerol backbone. PA is then transferred to the inner mitochondrial membrane to continue cardiolipin synthesis. Fourth, magnesium-dependent phosphatidate cytidylyltransferase catalyzes the conversion of PA into CDP-diacylglycerol. Fifth, CDP-diacylglycerol--glycerol-3-phosphate 3-phosphatidyltransferase synthesizes phosphatidylglycerophosphate (PGP). Sixth, phosphatidylglycerophosphatase and protein-tyrosine phosphatase dephosphorylates PGP to form phosphatidylglycerol (PG). Last, cardiolipin synthase catalyzes the synthesis of cardiolipin by transferring a phosphatidyl group from a second CDP-diacylglycerol to PG. It requires a divalent metal cation cofactor.

References
PMID 16678169, PMID 21173190, PMID 22409430, PMID 16460752, PMID 24549054, PMID 7772607, PMID 14702039, PMID 17974005